Ubiquinone and other terpenoid-quinone biosynthesis in Arabidopsis thaliana
Subsystem of Arabidopsis (sysbiolux/ISB705MetabolicNetworkModeling), a genome-scale metabolic model of Arabidopsis thaliana. It holds 21 reactions and 36 genes.
The model file names no subsystems; reactions are grouped by the subsystem or pathway that their identifiers have in BiGG, VMH, KEGG or MetaCyc, so a group may be only a fragment of its pathway.

1. aspartate aminotransferase, cytoplasmic isozyme 2 / transaminase A (ASP4)
   2-Oxoglutarate_x + L-Tyrosine ⇌ 3-(4-Hydroxyphenyl)pyruvate + L-Glutamate_x

2. 4-hydroxyphenylpyruvate dioxygenase (HPD)
   3-(4-Hydroxyphenyl)pyruvate + Oxygen_x → CO2 + Homogentisate
   Genes: PDS1 [AT1G06570]

3. HPT1 (HOMOGENTISATE PHYTYLTRANSFERASE 1); prenyltransferase  [SP:Q8VWJ1_ARATH]
   Homogentisate + Phytyl diphosphate → 2-Methyl-6-phytylquinol + CO2 + Pyrophosphate_x
   Genes: HPT1 [AT2G18950]

4. VTE1 (VITAMIN E DEFICIENT 1)  [SP:Q0WW11_ARATH TOCC_ARATH]
   2-Methyl-6-phytylquinol → delta-Tocopherol
   Genes: VTE1 [AT4G32770]

5. G-TMT (GAMMA-TOCOPHEROL METHYLTRANSFERASE)
   S-Adenosyl-L-methionine + delta-Tocopherol → S-Adenosyl-L-homocysteine + beta-Tocopherol
   Genes: G-TMT [AT1G64970]

6. UbiA prenyltransferase family protein
   1,4-Dihydroxy-2-naphthoate + all-trans-Octaprenyl diphosphate ⇌ 2-Demethylmenaquinone + CO2 + Pyrophosphate_x
   Genes: SPS2 [AT1G17050] or ABC4 [AT1G60600] or SPS1 [AT1G78510] or COS1 [AT2G44050] or COX10 [AT2G44520]

7. UbiE/COQ5 methyltransferase family protein
   2-Demethylmenaquinone + S-Adenosyl-L-methionine → Menaquinone + S-Adenosyl-L-homocysteine
   Genes: AT1G50000 or PRMT1A [AT2G19670] or DIM1A [AT2G47420] or AT3G13180 or PRMT6 [AT3G20020] or AT3G27180 or PRMT7 [AT4G16570] or PRMT11 [AT4G29510] or AT5G57300 or DIM1B [AT5G66360]

8. isochorismate synthase 1 (ICS1) / isochorismate mutase
   Chorismate ⇌ Isochorismate

9. 2-oxoglutarate decarboxylase/ hydro-lyase/ magnesium ion binding / thiamin pyrophosphate binding
   2-Oxoglutarate_x + Isochorismate → 2-Succinyl-5-enolpyruvyl-6-hydroxy-3-cyclohexene-1-carboxylate + CO2
   Genes: PHYLLO [AT1G68890]

10. hexaprenyldihydroxybenzoate methyltransferase
   2-Hexaprenyl-3-methyl-5-hydroxy-6-methoxy-1,4-benzoquinone + S-Adenosyl-L-methionine → S-Adenosyl-L-homocysteine + Ubiquinone

11. trans-cinnamate 4-monooxygenase / cinnamic acid 4-hydroxylase (C4H) (CA4H) / cytochrome P450 73 (CYP73) (CYP73A5)
   H+_x + NADPH + Oxygen_x + trans-Cinnamate → 4-Coumarate + H2O_x + NADP+
   Genes: C4H [AT2G30490]

12. 4-coumarate--CoA ligase 1 / 4-coumaroyl-CoA synthase 1 (4CL1)
   4-Coumarate + ATP_x + CoA_x → AMP_x + Pyrophosphate_x + p-Coumaroyl-CoA
   Genes: AT1G20480 or 4CL1 [AT1G51680] or ACOS5 [AT1G62940] or 4CL3 [AT1G65060] or 4CL5 [AT3G21230] or 4CL2 [AT3G21240] or AT4G05160

13. naphthoate synthase, putative / dihydroxynaphthoic acid synthetase, putative / DHNA synthetase, putative
   2-Succinylbenzoyl-CoA ⇌ 1,4-Dihydroxy-2-naphthoyl-CoA + H2O_x
   Genes: ECHID [AT1G60550]

14. hexaprenyldihydroxybenzoate methyltransferase
   3-Hexaprenyl-4,5-dihydroxybenzoate + S-Adenosyl-L-methionine → 3-Hexaprenyl-4-hydroxy-5-methoxybenzoate + S-Adenosyl-L-homocysteine

15. monooxygenase family protein
   2-Hexaprenyl-6-methoxyphenol + Oxygen_x → 2-Hexaprenyl-6-methoxy-1,4-benzoquinone + H2O_x
   Genes: CYP98A8 [AT1G74540] or CYP98A9 [AT1G74550] or CYP98A3 [AT2G40890] or AT3G24200 or DWF4 [AT3G50660] or BETA-OHASE 1 [AT4G25700] or BETA-OHASE 2 [AT5G52570]

16. UbiE/COQ5 methyltransferase family
   2-Hexaprenyl-6-methoxy-1,4-benzoquinone + S-Adenosyl-L-methionine → 2-Hexaprenyl-3-methyl-6-methoxy-1,4-benzoquinone + S-Adenosyl-L-homocysteine
   Genes: AT1G50000 or PRMT1A [AT2G19670] or DIM1A [AT2G47420] or AT3G13180 or PRMT6 [AT3G20020] or AT3G27180 or PRMT7 [AT4G16570] or PRMT11 [AT4G29510] or AT5G57300 or DIM1B [AT5G66360]

17. UbiE/COQ5 methyltransferase family protein
   2-Octaprenyl-6-methoxy-1,4-benzoquinone + S-Adenosyl-L-methionine → 2-Octaprenyl-3-methyl-6-methoxy-1,4-benzoquinone + S-Adenosyl-L-homocysteine
   Genes: AT1G50000 or PRMT1A [AT2G19670] or DIM1A [AT2G47420] or AT3G13180 or PRMT6 [AT3G20020] or AT3G27180 or PRMT7 [AT4G16570] or PRMT11 [AT4G29510] or AT5G57300 or DIM1B [AT5G66360]

18. UbiA prenyltransferase family protein
   4-Hydroxybenzoate + all-trans-Hexaprenyl diphosphate → 3-Hexaprenyl-4-hydroxybenzoate + Pyrophosphate_x
   Genes: SPS2 [AT1G17050] or ABC4 [AT1G60600] or SPS1 [AT1G78510] or COS1 [AT2G44050] or COX10 [AT2G44520]

19. UbiA prenyltransferase family protein
   1,4-Dihydroxy-2-naphthoate + Phytyl diphosphate → 2-Phytyl-1,4-naphthoquinone + CO2 + Pyrophosphate_x
   Genes: SPS2 [AT1G17050] or ABC4 [AT1G60600] or SPS1 [AT1G78510] or COS1 [AT2G44050] or COX10 [AT2G44520]

20. UbiE/COQ5 methyltransferase family protein
   2-Phytyl-1,4-naphthoquinone + S-Adenosyl-L-methionine → Phylloquinone + S-Adenosyl-L-homocysteine
   Genes: AT1G50000 or PRMT1A [AT2G19670] or DIM1A [AT2G47420] or AT3G13180 or PRMT6 [AT3G20020] or AT3G27180 or PRMT7 [AT4G16570] or PRMT11 [AT4G29510] or AT5G57300 or DIM1B [AT5G66360]

21. VTE1 (VITAMIN E DEFICIENT 1)  [SP:Q0WW11_ARATH TOCC_ARATH]
   2,3-Dimethyl-5-phytylquinol → gamma-Tocopherol
   Genes: VTE1 [AT4G32770]

Genes: AT1G20480, 4CL1, ACOS5, 4CL3, 4CL5, 4CL2, AT4G05160, C4H, PDS1, CYP98A8, CYP98A9, CYP98A3, AT3G24200, DWF4, BETA-OHASE 1, BETA-OHASE 2, AT1G50000, PRMT1A, DIM1A, AT3G13180, PRMT6, AT3G27180, PRMT7, PRMT11, AT5G57300, DIM1B, SPS2, ABC4, SPS1, COS1, COX10, ECHID, PHYLLO, HPT1, VTE1, G-TMT